Glyoxylate and dicarboxylate metabolism in Acinetobacter baumannii WC A 694
Subsystem of AGORA2 Acinetobacter baumannii WC A 694, a genome-scale metabolic model of Acinetobacter baumannii WC A 694, version 2.01. It holds 14 reactions and 17 genes.

- Formamide + Water → Formate + Ammonium in the cytosol. formamidase (EC 3.5.1.49), no gene assigned.
- Formate + Nicotinamide adenine dinucleotide → Carbon dioxide + Nicotinamide adenine dinucleotide - reduced in the cytosol. Formate Dehydrogenase (EC 1.2.1.2), encoded by ACINWCA694_RS22355 or ACINWCA694_RS22350. Rhea 15988; KEGG R00519; MetaNetX MNXR99475.
- Oxidized ferredoxin + 2 L-glutamate ⇌ 2-Oxoglutarate + Reduced ferredoxin + L-glutamine in the cytosol. glu-L[c]:ferredoxin oxidoreductase (transaminating) (EC 1.4.7.1), encoded by 903925.3.1711_5.peg. MetaNetX MNXR35431.
- Coenzyme A + proton + L-malate ⇌ Acetyl-CoA + glyoxylate + Water in the cytosol. Glyoxylate synthase, reversible (EC 2.3.3.9), encoded by 903925.3.398_45.peg. MetaNetX MNXR3388.
- glyoxylate + Water + Nicotinamide adenine dinucleotide → 2 proton + Nicotinamide adenine dinucleotide - reduced + oxalate(2-) in the cytosol. Glyoxylate Oxidase, encoded by ACINWCA694_RS21590 or ACINWCA694_RS19150 or ACINWCA694_RS13565 or ACINWCA694_RS20230 or ACINWCA694_RS15510 or ACINWCA694_RS17090. MetaNetX MNXR100304.
- glyoxylate + proton + Nicotinamide adenine dinucleotide - reduced → glycolate + Nicotinamide adenine dinucleotide in the cytosol. Glycolate dehydrogenase (NAD) (EC 1.1.1.26), encoded by ACINWCA694_RS14295 and ACINWCA694_RS14295. MetaNetX MNXR2759.
- glyoxylate + proton + Nicotinamide adenine dinucleotide phosphate - reduced → glycolate + Nicotinamide adenine dinucleotide phosphate in the cytosol. Glycolate Dehydrogenase (NADP) (EC 1.1.1.79), encoded by ACINWCA694_RS14295 and ACINWCA694_RS14295. Rhea 10995; KEGG R00465; MetaNetX MNXR100332.
- 3-hydroxypyruvate ⇌ 2-Hydroxy-3-oxopropanoate in the cytosol. hydroxypyruvate isomerase (EC 5.3.1.22), encoded by ACINWCA694_RS20880. MetaNetX MNXR3014.
- 2-Hydroxy-3-oxopropanoate + proton + Nicotinamide adenine dinucleotide - reduced → D-glycerate + Nicotinamide adenine dinucleotide in the cytosol. tartronate semialdehyde reductase irreversible, encoded by ACINWCA694_RS08390.
- proton + L-tartrate ⇌ Carbon dioxide + D-glycerate in the cytosol. (R,R)-tartrate carboxy-lyase (D-glycerate-forming) (EC 4.1.1.73), encoded by ACINWCA694_RS09710 and ACINWCA694_RS09710. MetaNetX MNXR93735.
- 2-Hydroxy-3-oxopropanoate + proton + Nicotinamide adenine dinucleotide phosphate - reduced ⇌ D-glycerate + Nicotinamide adenine dinucleotide phosphate in the cytosol. tartronate semialdehyde reductase, NADP (EC 1.1.1.60), encoded by ACINWCA694_RS08390. MetaNetX MNXR6034.
- 2-phosphonatoglycolate(3-) + Water → glycolate + hydrogenphosphate in the cytosol. Phosphoglycolate Phosphatase (EC 3.1.3.18), encoded by ACINWCA694_RS04960 or ACINWCA694_RS09585 or ACINWCA694_RS12395. MetaNetX MNXR4193.
- Nicotinamide adenine dinucleotide + L-tartrate ⇌ proton + Nicotinamide adenine dinucleotide - reduced + Oxaloglycolate in the cytosol. tartrate dehydrogenase (EC 1.1.1.93), encoded by ACINWCA694_RS09710 and ACINWCA694_RS09710. MetaNetX MNXR93883.
- Nicotinamide adenine dinucleotide + meso-Tartrate ⇌ proton + Nicotinamide adenine dinucleotide - reduced + Oxaloglycolate in the cytosol. meso-Tartaric acid:NAD+ oxidoreductase (EC 1.1.1.93), encoded by ACINWCA694_RS09710 and ACINWCA694_RS09710. MetaNetX MNXR7120.

Genes: ACINWCA694_RS22355, ACINWCA694_RS22350, 903925.3.1711_5.peg, ACINWCA694_RS21590, ACINWCA694_RS19150, ACINWCA694_RS13565, ACINWCA694_RS20230, ACINWCA694_RS15510, ACINWCA694_RS17090, 903925.3.398_45.peg, ACINWCA694_RS14295, ACINWCA694_RS20880, ACINWCA694_RS04960, ACINWCA694_RS09585, ACINWCA694_RS12395, ACINWCA694_RS09710, ACINWCA694_RS08390